Citric acid cycle in Lachnospiraceae bacterium 9 1 43BFAA
Subsystem of AGORA2 Lachnospiraceae bacterium 9 1 43BFAA, a genome-scale metabolic model of Lachnospiraceae bacterium 9 1 43BFAA, version 2.01. It holds 5 reactions and 4 genes.
Reactions are grouped by the subsystem they have in other AGORA2 strains.

1. fumarate reductase (FRD3), EC 1.3.99.1
   2-Demethylmenaquinol 8 + Fumarate -> 2-Demethylmenaquinone 8 + Succinate  (cytoplasm)

2. fumarate reductase (FRD7), EC 1.3.99.1
   Fumarate + Ubiquinol-8 -> Ubiquinone-8 + Succinate  (cytoplasm)

3. Fumarase (FUM), EC 4.2.1.2
   Fumarate + H2O <-> L-malate  (cytoplasm)
   Genes: HMPREF0987_RS11705 or HMPREF0987_RS11710

4. Oxaloacetate synthase, reversible (OAASr), EC 2.3.3.1, 2.3.3.3, 4.1.3.7
   Citrate + CoA + H+ <-> Acetyl-CoA + H2O + Oxaloacetate  (cytoplasm)
   Genes: HMPREF0987_RS13150

5. phosphoenolpyruvate carboxykinase (PPCKr), EC 4.1.1.49
   ATP + Oxaloacetate <-> ADP + CO2 + Phosphoenolpyruvate  (cytoplasm)
   Genes: HMPREF0987_RS03795

Genes: HMPREF0987_RS11705, HMPREF0987_RS11710, HMPREF0987_RS13150, HMPREF0987_RS03795